Lreu_merged (Lactobacillus_reuteri_MM41A_GEM): Peptidoglycan Metabolism
Organism: Limosilactobacillus reuteri
5 reactions and 5 genes.
The model file names no subsystems; reactions are grouped by the subsystem or pathway that their identifiers have in BiGG, VMH, KEGG or MetaCyc, so a group may be only a fragment of its pathway.

- ATP + L-Lysine + UDP-N-acetylmuramoyl-L-alanyl-D-glutamate -> ADP + 2 H+ + Phosphate + UDP-N-acetylmuramoyl-L-alanyl-D-glutamyl-L-lysine in the cytosol. UDP N acetylmuramoyl L alanyl D glutamate lysine synthetase alpha glutamate (EC 6.3.2.7), encoded by MBLCLPDI_00499 or MBLCLPDI_02102.
- D-Alanyl-D-alanine + ATP + UDP-N-acetylmuramoyl-L-alanyl-D-glutamyl-L-lysine -> ADP + Phosphate + UDP-N-acetylmuramoyl-L-alanyl-D-glutamyl-L-lysyl-D-alanyl-D-alanine in the cytosol. UDP N acetylmuramoyl L alanyl D glutamyl L lysyl D alanyl D alanine synthetase alpha glutamate (EC 6.3.2.10, 6.3.2.4), encoded by MBLCLPDI_00261.
- UDP-N-acetylmuramoyl-L-alanyl-D-glutamyl-L-lysyl-D-alanyl-D-alanine + Undecaprenyl phosphate -> Undecaprenyl-diphospho-N-acetylmuramoyl-L-alanyl-D-glutamyl-L-lysyl-D-alanyl-D-alanine + UMP in the cytosol. Phospho N acetylmuramoyl pentapeptide transferase alpha glutamate (EC 2.7.8.13), encoded by MBLCLPDI_00670.
- Undecaprenyl-diphospho-N-acetylmuramoyl-L-alanyl-D-glutamyl-L-lysyl-D-alanyl-D-alanine + UDP-N-acetyl-D-glucosamine -> H+ + Undecaprenyl-diphospho-N-acetylmuramoyl-(N-acetylglucosamine)-L-alanyl-D-glutamyl-L-lysyl-D-alanyl-D-alanine + UDP in the cytosol. UDP N acetylglucosamine N acetylmuramyl pentapeptide pyrophosphoryl undecaprenol N acetylglucosamine transferase (EC 2.4.1.227), encoded by MBLCLPDI_00672.
- D Alanyl D lactate [default] + ATP [cytosol] + UDP-N-acetylmuramoyl-L-alanyl-D-gamma-glutamyl-meso-2,6-diaminopimelate [cytosol] -> ADP [cytosol] + H+ [cytosol] + Phosphate [cytosol] + UDP N acetylmuramoyl L alanyl D glutamyl meso 2 6 diaminopimeloyl D alanyl D lactate [default]. UDP N acetylmuramoyl L alanyl D glutamyl meso 2 6 diaminopimeloyl D alanyl D lactate synthetase, encoded by MBLCLPDI_00261.